One subsystem of AAA044D11_SEED_model (joshamilton/Hamilton_acI_2017), a genome-scale metabolic model of an organism or community that the file does not name: 7 reactions and 5 genes.
The model file names no subsystems; reactions are grouped by the subsystem or pathway that their identifiers have in BiGG, VMH, KEGG or MetaCyc, so a group may be only a fragment of its pathway.

1. O3-Acetyl-L-serine acetate-lyase (adding hydrogen sulfide), EC 2.5.1.47
   H2S + O-Acetyl-L-serine => H+ + L-Cysteine + Acetate  (cytosol_0)
   Genes: AAA044D11_CDS_2194

2. Acetyl-CoA:L-homoserine O-acetyltransferase, EC 2.3.1.31
   L-Homoserine + Acetyl-CoA => O-Acetyl-L-homoserine + CoA  (cytosol_0)
   Genes: AAA044D11_CDS_1717

3. O-Acetyl-L-homoserine acetate-lyase (adding methanethiol), EC 2.5.1.49
   O-Acetyl-L-homoserine + H2S2O3 + trdrd => trdox + Homocysteine + Sulfite + Acetate  (cytosol_0)
   Genes: AAA044D11_CDS_1716

4. 5-Methyltetrahydrofolate:L-homocysteine S-methyltransferase, EC 2.1.1.14
   5-Methyltetrahydrofolate + Homocysteine <=> L-Methionine + Tetrahydrofolate  (cytosol_0)
   Genes: AAA044D11_CDS_1615

5. L-methionine:oxidized-thioredoxin S-oxidoreductase, EC 1.8.4.13
   trdox + L-Methionine + H2O <=> L-Methionine S-oxide + trdrd  (cytosol_0)
   Genes: AAA044D11_CDS_2214

6. O-Acetyl-L-homoserine acetate-lyase (adding methanethiol), EC 4.2.99.10
   O-Acetyl-L-homoserine + H2S => H+ + Homocysteine + Acetate  (cytosol_0)
   Genes: AAA044D11_CDS_1716

7. O-Succinyl-L-homoserine succinate-lyase (adding cysteine), EC 2.5.1.48
   H2S + O-Succinyl-L-homoserine => H+ + Succinate + Homocysteine  (cytosol_0)
   Genes: AAA044D11_CDS_1716

Genes: AAA044D11_CDS_1716, AAA044D11_CDS_2194, AAA044D11_CDS_1615, AAA044D11_CDS_1717, AAA044D11_CDS_2214

Subsystem: Cysteine and methionine metabolism